One subsystem of KBase model GCF_000164675.2, a genome-scale metabolic model of Streptococcus parasanguinis ATCC 15912: 10 reactions and 6 genes.
The model file names no subsystems; reactions are grouped by the subsystem or pathway that their identifiers have in BiGG, VMH, KEGG or MetaCyc, so a group may be only a fragment of its pathway.

reaction | equation | compartment | EC | gene rule | PMID
ATP:L-glutamate 5-phosphotransferase | ATP + L-Glutamate <-> ADP + L-Glutamyl 5-phosphate | cytosol | 2.7.2.11 | proB [HMPREF0833_RS03430] | -
L-glutamate-5-semialdehyde:NADP+ 5-oxidoreductase (phosphorylating) | NADPH + H+ + L-Glutamyl 5-phosphate -> NADP + Phosphate + L-Glutamate5-semialdehyde | cytosol | 1.2.1.41 | HMPREF0833_RS03425 | -
L-glutamate 5-semialdehyde dehydratase (spontaneous) | L-Glutamate5-semialdehyde -> H2O + H+ + 1-Pyrroline-5-carboxylate | cytosol | - | - | -
L-Proline:NADP+ 5-oxidoreductase | NADP + L-Proline <-> NADPH + 2 H+ + 1-Pyrroline-5-carboxylate | cytosol | 1.5.1.2 | proC [HMPREF0833_RS03420] | -
L-Proline:NAD+ 5-oxidoreductase | NAD + L-Proline <-> NADH + 2 H+ + 1-Pyrroline-5-carboxylate | cytosol | 1.5.1.2 | proC [HMPREF0833_RS03420] | -
L-Ornithine:2-oxo-acid aminotransferase | L-Glutamate + L-Glutamate5-semialdehyde -> 2-Oxoglutarate + Ornithine | cytosol | 2.6.1.13 | - | -
Carbamoyl-phosphate:L-ornithine carbamoyltransferase | Ornithine + Carbamoylphosphate -> Phosphate + H+ + Citrulline | cytosol | 2.1.3.3 | argF [HMPREF0833_RS00955] | -
L-Arginine iminohydrolase | H2O + L-Arginine <-> NH3 + Citrulline | cytosol | 3.5.3.6 | arcA [HMPREF0833_RS00950] | -
L-ornithine carboxy-lyase (putrescine-forming) | Ornithine + H+ -> CO2 + Putrescine | cytosol | 4.1.1.17 | - | -
Agmatine iminohydrolase | H2O + Agmatine -> NH3 + N-Carbamoylputrescine | cytosol | 3.5.3.12 | aguA [HMPREF0833_RS02770] | -

Genes: proB, arcA, proC, HMPREF0833_RS03425, aguA, argF

Subsystem: Arginine and proline metabolism